Citrobacter sp. 30_2 (cgj-tang/MAMBO_MCMC_run): Alternate Carbon Metabolism
Organism: Citrobacter sp.
110 reactions and 136 genes.
The model file names no subsystems; reactions are grouped by the subsystem or pathway that their identifiers have in BiGG, VMH, KEGG or MetaCyc, so a group may be only a fragment of its pathway.

1. S-Propane-1,2-diol facilitated transport
   (S)-propane-1,2-diol [extracellular] <-> (S)-propane-1,2-diol [cytosol]

2. lacaldehyde reductase (S-propane-1,2-diol forming), EC 1.1.1.77
   H+ + (S)-lactaldehyde + NADH <-> (S)-propane-1,2-diol + NAD+  (cytosol)
   Genes: 0000000.0.peg.2643

3. 2-Inosose dehydratase, EC 4.2.1.44
   2-Inosose -> D-2,3-Diketo 4-deoxy-epi-inositol + H2O  (cytosol)
   Genes: 0000000.0.peg.2444

4. 3-hydroxycinnamate hydroxylase, EC 1.14.13.-
   3-hydroxycinnamic acid + H+ + NADH + O2 -> 2,3-dihydroxicinnamic acid + H2O + NAD+  (cytosol)
   Genes: 0000000.0.peg.991

5. 2,3-dihydroxycinnamate 1,2-dioxygenase, EC 1.13.11.16
   2,3-dihydroxicinnamic acid + O2 -> H+ + 2-hydroxy-6-ketononatrienedioate  (cytosol)
   Genes: 0000000.0.peg.992

6. 2-hydroxy-6-ketononotrienedioate hydrolase, EC 3.7.1.14
   H2O + 2-hydroxy-6-ketononatrienedioate -> Fumarate + H+ + 2-Oxopent-4-enoate  (cytosol)
   Genes: 0000000.0.peg.993

7. 2-oxopent-4-enoate hydratase, EC 4.2.1.80
   H2O + 2-Oxopent-4-enoate -> 4-Hydroxy-2-oxopentanoate  (cytosol)
   Genes: 0000000.0.peg.994

8. 4-hydroxy-2-oxopentanoate aldolase, EC 4.1.3.39
   4-Hydroxy-2-oxopentanoate -> acetaldehyde + pyruvate  (cytosol)
   Genes: 0000000.0.peg.996

9. methylisocitrate lyase, EC 4.1.3.30
   (2S,3R)-3-hydroxybutane-1,2,3-tricarboxylate <-> pyruvate + Succinate  (cytosol)
   Genes: 0000000.0.peg.977

10. 3-(3-hydroxy-phenyl)propionate hydroxylase, EC 1.14.13.-
   3-(3-hydroxy-phenyl)propionate + H+ + NADH + O2 -> 3-(2,3-Dihydroxyphenyl)propanoate + H2O + NAD+  (cytosol)
   Genes: 0000000.0.peg.991

11. 2,3-dihydroxypheylpropionate 1,2-dioxygenase, EC 1.13.11.16
   3-(2,3-Dihydroxyphenyl)propanoate + O2 -> H+ + 2-Hydroxy-6-oxonona-2,4-diene-1,9-dioate  (cytosol)
   Genes: 0000000.0.peg.992

12. 2-hydroxy-6-ketonona-2,4-dienedioic acid hydrolase, EC 3.7.1.-
   H2O + 2-Hydroxy-6-oxonona-2,4-diene-1,9-dioate -> H+ + 2-Oxopent-4-enoate + Succinate  (cytosol)
   Genes: 0000000.0.peg.993

13. 5-dehydro-D-gluconate reductase, EC 1.1.1.69
   5-Dehydro-D-gluconate + H+ + NADPH <-> D-gluconate + NADP+  (cytosol)
   Genes: 0000000.0.peg.3381

14. gluconokinase, EC 2.7.1.12
   ATP + D-gluconate -> 6-Phospho-D-gluconate + ADP + H+  (cytosol)
   Genes: 0000000.0.peg.3658

15. arabinose-5-phosphate isomerase, EC 5.3.1.13
   D-ribulose 5-phosphate(2-) <-> D-Arabinose 5-phosphate  (cytosol)
   Genes: 0000000.0.peg.3000

16. Arbutin 6-phosphate glucohydrolase, EC 3.2.1.86
   Arbutin 6-phosphate + H2O -> D-Glucose 6-phosphate + Hydroquinone  (cytosol)
   Genes: 0000000.0.peg.2724 or 0000000.0.peg.4081 or 0000000.0.peg.870

17. phosphoglucomutase, EC 5.4.2.2
   D-Glucose 1-phosphate <-> D-Glucose 6-phosphate  (cytosol)
   Genes: 0000000.0.peg.1340

18. alpha,alpha-trehalose-phosphate synthase (UDP-forming), EC 2.4.1.15
   D-Glucose 6-phosphate + UDPglucose -> H+ + alpha,alpha-Trehalose 6-phosphate + UDP  (cytosol)
   Genes: 0000000.0.peg.323

19. trehalose-6-phosphate hydrolase, EC 3.2.1.93
   H2O + alpha,alpha-Trehalose 6-phosphate -> D-Glucose 6-phosphate + D-glucose  (cytosol)
   Genes: 0000000.0.peg.3182

20. xylose isomerase, EC 5.3.1.5
   D-glucose <-> D-Fructose  (cytosol)
   Genes: 0000000.0.peg.3788

21. hexokinase (D-fructose:ATP), EC 2.7.1.1
   ATP + D-Fructose -> ADP + D-Fructose 6-phosphate + H+  (cytosol)
   Genes: 0000000.0.peg.183

22. mannitol-1-phosphate 5-dehydrogenase, EC 1.1.1.17
   D-Mannitol 1-phosphate + NAD+ <-> D-Fructose 6-phosphate + H+ + NADH  (cytosol)
   Genes: 0000000.0.peg.3287 or 0000000.0.peg.3810

23. mannose-6-phosphate isomerase, EC 5.3.1.8
   D-Mannose 6-phosphate <-> D-Fructose 6-phosphate  (cytosol)
   Genes: 0000000.0.peg.2090

24. sorbitol-6-phosphate dehydrogenase, EC 1.1.1.140
   NAD+ + D-Sorbitol 6-phosphate <-> D-Fructose 6-phosphate + H+ + NADH  (cytosol)
   Genes: 0000000.0.peg.2538 or 0000000.0.peg.4376

25. trehalose-phosphatase, EC 3.1.3.12
   H2O + alpha,alpha-Trehalose 6-phosphate -> phosphate + Trehalose  (cytosol)
   Genes: 0000000.0.peg.324

26. alpha,alpha-trehalase, EC 3.2.1.28
   H2O + Trehalose -> 2 D-glucose  (cytosol)
   Genes: 0000000.0.peg.200 or 0000000.0.peg.3739

27. N-Acetylneuraminate lyase, EC 4.1.3.3
   N-acetylneuraminate -> N-acetyl-D-mannosamine + pyruvate  (cytosol)
   Genes: 0000000.0.peg.3021

28. N-acetyl-D-mannosamine kinase, EC 2.7.1.60
   N-acetyl-D-mannosamine + ATP -> N-acetyl-D-mannosamine 6-phosphate(2-) + ADP + H+  (cytosol)
   Genes: 0000000.0.peg.3019

29. N-acetylmannosamine 6-phosphate epimerase, EC 5.1.3.9
   N-acetyl-D-mannosamine 6-phosphate(2-) <-> N-acetyl-D-glucosamine 6-phosphate(2-)  (cytosol)
   Genes: 0000000.0.peg.2620

30. N-acetylglucosamine-6-phosphate deacetylase, EC 3.5.1.25
   N-acetyl-D-glucosamine 6-phosphate(2-) + H2O -> acetate + D-Glucosamine 6-phosphate  (cytosol)
   Genes: 0000000.0.peg.1321 or 0000000.0.peg.2948

31. glucosamine-6-phosphate deaminase, EC 3.5.99.6
   D-Glucosamine 6-phosphate + H2O -> D-Fructose 6-phosphate + Ammonium  (cytosol)
   Genes: 0000000.0.peg.1322

32. adenosine hydrolase, EC 3.2.2.8
   Adenosine + H2O -> Adenine + D-ribose  (cytosol)
   Genes: 0000000.0.peg.1307 or 0000000.0.peg.3336

33. ribokinase, EC 2.7.1.15
   ATP + D-ribose -> ADP + H+ + alpha-D-Ribose 5-phosphate  (cytosol)
   Genes: 0000000.0.peg.3903 or 0000000.0.peg.3972

34. phosphopentomutase, EC 5.4.2.7
   alpha-D-Ribose 1-phosphate <-> alpha-D-Ribose 5-phosphate  (cytosol)
   Genes: 0000000.0.peg.3292

35. alcohol dehydrogenase (methanol), EC 1.1.1.1
   methanol + NAD+ <-> formaldehyde + H+ + NADH  (cytosol)

36. alcohol dehydrogenase (glycerol), EC 1.1.1.1
   D-Glyceraldehyde + H+ + NADH <-> Glycerol + NAD+  (cytosol)
   Genes: 0000000.0.peg.135 or 0000000.0.peg.2336 or 0000000.0.peg.3049 or 0000000.0.peg.3205 or 0000000.0.peg.3802 or 0000000.0.peg.4507

37. Glycerol dehydrogenase, EC 1.1.1.6
   Glycerol + NAD+ -> glycerone + H+ + NADH  (cytosol)
   Genes: 0000000.0.peg.1257 or 0000000.0.peg.2889 or 0000000.0.peg.4579

38. Dihydroxyacetone phosphotransferase, EC 2.7.1.121
   glycerone + Phosphoenolpyruvate -> Dihydroxyacetone phosphate + pyruvate  (cytosol)
   Genes: (0000000.0.peg.197 and 0000000.0.peg.198 and 0000000.0.peg.199) or 0000000.0.peg.2890 or 0000000.0.peg.2890

39. alkaline phosphatase, EC 3.1.3.1
   Dihydroxyacetone phosphate + H2O -> glycerone + phosphate  (cytosol)
   Genes: 0000000.0.peg.1024

40. L-fuculose 1-phosphate aldolase, EC 4.1.2.17
   L-Fuculose 1-phosphate <-> Dihydroxyacetone phosphate + (S)-lactaldehyde  (cytosol)
   Genes: 0000000.0.peg.2644

41. glycerol-3-phosphate dehydrogenase (NADP), EC 1.1.1.94
   Glycerol 3-phosphate + NADP+ <-> Dihydroxyacetone phosphate + H+ + NADPH  (cytosol)
   Genes: 0000000.0.peg.3819

42. Rhamnulose-1-phosphate aldolase, EC 4.1.2.19
   L-Rhamnulose 1-phosphate <-> Dihydroxyacetone phosphate + (S)-lactaldehyde  (cytosol)
   Genes: 0000000.0.peg.4532

43. Tagatose-bisphosphate aldolase, EC 4.1.2.40
   D-Tagatose 1,6-biphosphate <-> Dihydroxyacetone phosphate + Glyceraldehyde 3-phosphate  (cytosol)
   Genes: 0000000.0.peg.2950 or (0000000.0.peg.3862 and 0000000.0.peg.3863)

44. lactaldehyde dehydrogenase, EC 1.2.1.21
   H2O + (S)-lactaldehyde + NAD+ -> 2 H+ + (S)-lactate + NADH  (cytosol)
   Genes: 0000000.0.peg.2301 or 0000000.0.peg.3801 or 0000000.0.peg.4531

45. glycerol kinase, EC 2.1.4.1
   ATP + Glycerol -> ADP + Glycerol 3-phosphate + H+  (cytosol)
   Genes: 0000000.0.peg.4559

46. altronate hydrolase, EC 4.2.1.7
   D-Altronate -> 2-Dehydro-3-deoxy-D-gluconate + H2O  (cytosol)
   Genes: 0000000.0.peg.2905

47. 2-dehydro-3-deoxygluconokinase, EC 2.7.1.178, 2.7.1.45
   2-Dehydro-3-deoxy-D-gluconate + ATP -> 2-Dehydro-3-deoxy-D-gluconate 6-phosphate + ADP + H+  (cytosol)
   Genes: 469595.3.peg.3750

48. Amylomaltase (maltotriose), EC 2.4.1.25
   Maltose + maltotriose -> D-glucose + Maltotetraose  (cytosol)
   Genes: 0000000.0.peg.3642

49. Amylomaltase (maltotetraose), EC 2.4.1.25
   Maltose + Maltotetraose -> D-glucose + maltopentaose  (cytosol)
   Genes: 0000000.0.peg.3642

50. Amylomaltase (maltopentaose), EC 2.4.1.25
   Maltose + maltopentaose -> D-glucose + Maltohexaose  (cytosol)
   Genes: 0000000.0.peg.3642

51. Amylomaltase (maltohexaose), EC 2.4.1.25
   Maltose + Maltohexaose -> D-glucose + maltoheptaose  (cytosol)
   Genes: 0000000.0.peg.3642

52. Maltodextrin phosphorylase (maltoheptaose), EC 2.4.1.1
   maltoheptaose + phosphate <-> D-Glucose 1-phosphate + Maltohexaose  (cytosol)
   Genes: 0000000.0.peg.3643

53. Maltodextrin phosphorylase (maltopentaose), EC 2.4.1.1
   maltopentaose + phosphate <-> D-Glucose 1-phosphate + Maltotetraose  (cytosol)
   Genes: 0000000.0.peg.3643

54. Maltodextrin phosphorylase (maltohexaose), EC 2.4.1.1
   Maltohexaose + phosphate <-> D-Glucose 1-phosphate + maltopentaose  (cytosol)
   Genes: 0000000.0.peg.3643

55. UDPglucose--hexose-1-phosphate uridylyltransferase, EC 2.7.7.12
   (2R,3R,4S,5R,6R)-3,4,5-trihydroxy-6-(hydroxymethyl)oxan-2-yl phosphate + UDPglucose <-> D-Glucose 1-phosphate + UDP-D-galactose(2-)  (cytosol)

56. UDPglucose 4-epimerase, EC 5.1.3.2
   UDPglucose <-> UDP-D-galactose(2-)  (cytosol)
   Genes: 0000000.0.peg.1410 or 0000000.0.peg.2476 or 0000000.0.peg.484

57. L-arabinose isomerase, EC 5.3.1.4
   L-arabinose <-> L-Ribulose  (cytosol)
   Genes: 0000000.0.peg.3371

58. L-ribulokinase (L-ribulose), EC 2.7.1.16
   ATP + L-Ribulose -> ADP + H+ + L-Ribulose 5-phosphate  (cytosol)
   Genes: 0000000.0.peg.3372

59. L-ribulose-phosphate 4-epimerase, EC 5.1.3.4
   L-Ribulose 5-phosphate <-> D-xylulose 5-phosphate(2-)  (cytosol)
   Genes: 0000000.0.peg.3370

60. L-ascorbate 6-phosphate lactonase, EC 3.1.1.-
   L-ascorbate-6-phosphate + H2O -> 3-keto-L-gulonate-6-phosphate + H+  (cytosol)
   Genes: 0000000.0.peg.3125

61. 3-keto-L-gulonate 6-phosphate decarboxylase, EC 4.1.1.85
   3-keto-L-gulonate-6-phosphate + H+ -> CO2 + L-Xylulose 5-phosphate  (cytosol)
   Genes: 0000000.0.peg.3129

62. 6-phospho-beta-glucosidase, EC 3.2.1.86
   6-Phospho-beta-D-glucosyl-(1,4)-D-glucose + H2O -> D-Glucose 6-phosphate + D-glucose  (cytosol)
   Genes: 0000000.0.peg.2724 or 0000000.0.peg.4081 or 0000000.0.peg.870

63. Cinnamate dioxygenase, EC 1.14.12.19, 1.14.12.-
   trans-Cinnamate + H+ + NADH + O2 -> cis-3-(3-carboxyethenyl)-3,5-cyclohexadiene-1,2-diol + NAD+  (cytosol)
   Genes: 0000000.0.peg.924 and 0000000.0.peg.925

64. 2,3-dihydroxycinnamate dehydrogenase, EC 1.3.1.87
   cis-3-(3-carboxyethenyl)-3,5-cyclohexadiene-1,2-diol + NAD+ -> 2,3-dihydroxicinnamic acid + H+ + NADH  (cytosol)
   Genes: 0000000.0.peg.927

65. 2-Deoxy-5-Keto-D-gluconate kinase, EC 2.7.1.92
   ATP + 2-deoxy-5-keto-D-gluconic acid -> ADP + 6-phosphonato-5-dehydro-2-deoxy-D-gluconate(3-) + H+  (cytosol)
   Genes: 0000000.0.peg.2443 and 0000000.0.peg.2445

66. 2,5-diketo-D-gluconate reductase, EC 1.1.1.346
   2,5-diketo-D-gluconate + H+ + NADPH -> 2-Dehydro-L-gulonate + NADP+  (cytosol)
   Genes: 0000000.0.peg.1 and 0000000.0.peg.2823

67. Deoxyribokinase, EC 2.7.1.15
   ATP + 2-deoxy-D-ribose -> 2-deoxy-D-ribose 5-phosphate(2-) + ADP + H+  (cytosol)
   Genes: 0000000.0.peg.3903 or 0000000.0.peg.3972

68. L-fucose isomerase, EC 5.3.1.25
   L-fucose <-> L-fuculose  (cytosol)
   Genes: 0000000.0.peg.2646

69. L-fuculokinase, EC 2.7.1.51
   ATP + L-fuculose -> ADP + L-Fuculose 1-phosphate + H+  (cytosol)
   Genes: 0000000.0.peg.2647

70. beta-fructofuranosidase, EC 3.2.1.26
   H2O + Sucrose 6-phosphate -> D-Fructose + D-Glucose 6-phosphate  (cytosol)
   Genes: 0000000.0.peg.182

71. fructose-1-phosphate kinase, EC 2.7.1.56
   ATP + D-Fructose 1-phosphate -> ADP + D-Fructose 1,6-bisphosphate + H+  (cytosol)
   Genes: 469595.3.peg.609

72. galactarate dehydratase, EC 4.2.1.42
   D-Galactarate -> 5-Dehydro-4-deoxy-D-glucarate + H2O  (cytosol)
   Genes: 0000000.0.peg.2934

73. 5-dehydro-4-deoxyglucarate aldolase, EC 4.1.2.20
   5-Dehydro-4-deoxy-D-glucarate -> 2-Hydroxy-3-oxopropanoate + pyruvate  (cytosol)
   Genes: 0000000.0.peg.2932

74. hydroxypyruvate isomerase, EC 5.3.1.22
   3-hydroxypyruvate <-> 2-Hydroxy-3-oxopropanoate  (cytosol)
   Genes: 0000000.0.peg.1373

75. tartronate semialdehyde reductase, EC 1.1.1.60
   2-Hydroxy-3-oxopropanoate + H+ + NADH <-> D-glycerate + NAD+  (cytosol)
   Genes: 0000000.0.peg.2931

76. a-galactosidase (melibiose), EC 3.2.1.22
   H2O + Melibiose -> D-Galactose + D-glucose  (cytosol)
   Genes: 0000000.0.peg.4479

77. gamma-glutamyl-gamma aminobutyric acid dehydrogenase, EC 1.2.1.-
   gamma-glutamyl-gamma-butyraldehyde + H2O + NADP+ <-> gamma-glutamyl-gamma aminobutyric acid + 2 H+ + NADPH  (cytosol)
   Genes: 0000000.0.peg.91

78. glucarate dehydratase, EC 4.2.1.40
   D-glucarate(2-) -> 5-Dehydro-4-deoxy-D-glucarate + H2O  (cytosol)
   Genes: 0000000.0.peg.2630 and 0000000.0.peg.2631

79. glucuronate isomerase (D-glucuronate), EC 5.3.1.12
   D-glucuronate <-> D-Fructuronate  (cytosol)
   Genes: 0000000.0.peg.2906

80. Mannonate oxidoreductase, EC 1.1.1.57
   D-Mannonate + NAD+ <-> D-Fructuronate + H+ + NADH  (cytosol)
   Genes: 0000000.0.peg.3230 or 0000000.0.peg.620

81. glucuronate isomerase (D-galacturonate), EC 5.3.1.12
   D-Galacturonate <-> D-Tagaturonate  (cytosol)
   Genes: 0000000.0.peg.2906

82. tagaturonate reductase, EC 1.1.1.58
   D-Altronate + NAD+ <-> H+ + NADH + D-Tagaturonate  (cytosol)
   Genes: 0000000.0.peg.2161 or 0000000.0.peg.3262

83. 3-hydroxyadipyl-CoA dehydrogenase (NADH), EC 1.1.1.35
   (3S)-3-Hydroxyadipyl-CoA + NAD+ -> H+ + NADH + 3-Oxoadipyl-CoA  (cytosol)
   Genes: 0000000.0.peg.2202 or 0000000.0.peg.4673 or 0000000.0.peg.760

84. hexokinase (D-mannose:ATP), EC 2.7.1.7
   ATP + D-Mannose -> ADP + H+ + D-Mannose 6-phosphate  (cytosol)

85. phosphomannomutase, EC 5.4.2.8
   D-Mannose 1-phosphate <-> D-Mannose 6-phosphate  (cytosol)
   Genes: 0000000.0.peg.490

86. b-galactosidase, EC 3.2.1.23
   H2O + Lactose -> D-Galactose + D-glucose  (cytosol)
   Genes: 0000000.0.peg.982

87. malate decarboxylating oxidoreductase (decarboxylating), EC 1.1.1.83
   D-Malate + NAD+ -> CO2 + NADH + pyruvate  (cytosol)
   Genes: 0000000.0.peg.227

88. maltose O-acetyltransferase, EC 2.3.1.79
   Acetyl-CoA + Maltose <-> Acetyl-maltose + CoA  (cytosol)
   Genes: 0000000.0.peg.1117

89. Methylmalonyl-CoA decarboxylase, EC 4.1.1.9
   H+ + (S)-methylmalonyl-CoA(5-) -> CO2 + Propanoyl-CoA  (cytosol)
   Genes: 0000000.0.peg.2741

90. 2-methylcitrate synthase, EC 2.3.3.5
   H2O + Oxaloacetate + Propanoyl-CoA -> 2-methylcitrate(3-) + CoA + H+  (cytosol)
   Genes: 0000000.0.peg.978

91. 2-methylcitrate dehydratase, EC 4.2.1.79
   2-methylcitrate(3-) -> (Z)-but-2-ene-1,2,3-tricarboxylate + H2O  (cytosol)
   Genes: 0000000.0.peg.979

92. 2-methylisocitrate dehydratase, EC 4.2.1.99
   (Z)-but-2-ene-1,2,3-tricarboxylate + H2O <-> (2S,3R)-3-hydroxybutane-1,2,3-tricarboxylate  (cytosol)
   Genes: 0000000.0.peg.2383

93. Phosphate acetyltransferase, EC 2.3.1.8
   phosphate + Propanoyl-CoA -> CoA + Propanoyl phosphate  (cytosol)
   Genes: 0000000.0.peg.723

94. Propionate kinase, EC 2.7.2.1
   ADP + Propanoyl phosphate <-> ATP + propionate  (cytosol)
   Genes: 0000000.0.peg.2926 or 0000000.0.peg.2926 or 0000000.0.peg.448 or 0000000.0.peg.722

95. acetate-CoA ligase (ADP-forming), EC 6.2.1.13
   ATP + CoA + propionate -> ADP + phosphate + Propanoyl-CoA  (cytosol)
   Genes: 0000000.0.peg.4431 and 0000000.0.peg.980

96. D-mannonate hydrolyase, EC 4.2.1.8
   D-Mannonate -> 2-Dehydro-3-deoxy-D-gluconate + H2O  (cytosol)
   Genes: 0000000.0.peg.3229 or 0000000.0.peg.619

97. 2-Oxobutanoate formate lyase, EC 2.3.1.54
   2-Oxobutanoate + CoA -> Formate + Propanoyl-CoA  (cytosol)
   Genes: 0000000.0.peg.1478 or 0000000.0.peg.1539 or 0000000.0.peg.2925 or 0000000.0.peg.2925 or 0000000.0.peg.4584 or 0000000.0.peg.959

98. phenylacetate-CoA ligase, EC 6.2.1.30
   ATP + CoA + phenylacetate -> AMP + phenylacetyl-CoA(4-) + Diphosphate  (cytosol)
   Genes: 0000000.0.peg.1757

99. Phosphofructokinase, EC 2.7.1.11
   ATP + D-Tagatose 6-phosphate -> ADP + H+ + D-Tagatose 1,6-biphosphate  (cytosol)
   Genes: 0000000.0.peg.4549 or 0000000.0.peg.609

100. Phosphoglycolate phosphatase, EC 3.1.3.18
   2-phosphonatoglycolate(3-) + H2O -> glycolate + phosphate  (cytosol)
   Genes: 0000000.0.peg.3610

101. Phenylpropanoate Dioxygenase, EC 1.14.12.19
   H+ + NADH + O2 + Phenylpropanoate -> cis-3-(3-carboxyethyl)-3,5-cyclohexadiene-1,2-diol + NAD+  (cytosol)
   Genes: 0000000.0.peg.924 and 0000000.0.peg.925 and 0000000.0.peg.926 and 0000000.0.peg.928

102. 2,3-dihydroxyphenylpropionate dehydrogenase, EC 1.3.1.87
   cis-3-(3-carboxyethyl)-3,5-cyclohexadiene-1,2-diol + NAD+ -> 3-(2,3-Dihydroxyphenyl)propanoate + H+ + NADH  (cytosol)
   Genes: 0000000.0.peg.927

103. L-rhamnose isomerase, EC 5.3.1.14
   L-Rhamnose <-> L-Rhamnulose  (cytosol)
   Genes: 0000000.0.peg.4533

104. rhamnulokinase, EC 2.7.1.5
   ATP + L-Rhamnulose -> ADP + H+ + L-Rhamnulose 1-phosphate  (cytosol)
   Genes: 0000000.0.peg.4534

105. sucrose hydrolyzing enzyme, EC 3.2.1.26
   H2O + Sucrose -> D-Fructose + D-glucose  (cytosol)

106. L(+)-tartrate dehydratase, EC 4.2.1.32
   L-tartrate -> H2O + Oxaloacetate  (cytosol)
   Genes: 0000000.0.peg.2864 and 0000000.0.peg.2865

107. Taurine dioxygenase, EC 1.14.11.17
   2-Oxoglutarate + O2 + Taurine -> Aminoacetaldehyde + CO2 + H+ + Sulfite + Succinate  (cytosol)
   Genes: 0000000.0.peg.1011

108. Tricarballylate oxidase
   Ubiquinone-8 + Tricarballylate -> cis-Aconitate + Ubiquinol-8  (cytosol)
   Genes: 0000000.0.peg.1328 and 0000000.0.peg.1329

109. xylose isomerase, EC 5.3.1.5
   aldehydo-D-xylose <-> D-xylulose  (cytosol)
   Genes: 0000000.0.peg.3788

110. xylulokinase, EC 2.7.1.17
   ATP + D-xylulose -> ADP + H+ + D-xylulose 5-phosphate(2-)  (cytosol)
   Genes: 0000000.0.peg.3787

Genes: 0000000.0.peg.2444, 0000000.0.peg.991, 0000000.0.peg.3381, 0000000.0.peg.3000, 0000000.0.peg.2724, 0000000.0.peg.4081, 0000000.0.peg.870, 0000000.0.peg.4431, 0000000.0.peg.980, 0000000.0.peg.3021, 0000000.0.peg.1307, 0000000.0.peg.3336, 0000000.0.peg.1321, 0000000.0.peg.2948, 0000000.0.peg.135, 0000000.0.peg.2336, 0000000.0.peg.3049, 0000000.0.peg.3205, 0000000.0.peg.3802, 0000000.0.peg.4507, 0000000.0.peg.1024, 0000000.0.peg.2905, 0000000.0.peg.3642, 0000000.0.peg.2620, 0000000.0.peg.3019, 0000000.0.peg.3371, 0000000.0.peg.3125, 0000000.0.peg.924, 0000000.0.peg.925, 0000000.0.peg.2443, 0000000.0.peg.2445, 469595.3.peg.3750, 0000000.0.peg.197, 0000000.0.peg.198, 0000000.0.peg.199, 0000000.0.peg.2890, 0000000.0.peg.927, 0000000.0.peg.992, 0000000.0.peg.1, 0000000.0.peg.2823, 0000000.0.peg.3903, 0000000.0.peg.3972, 0000000.0.peg.2646, 0000000.0.peg.2647, 0000000.0.peg.2644, 0000000.0.peg.182, 469595.3.peg.609, 0000000.0.peg.3819, 0000000.0.peg.1322, 0000000.0.peg.2934, 0000000.0.peg.4479, 0000000.0.peg.91, 0000000.0.peg.2932, 0000000.0.peg.2630, 0000000.0.peg.2631, 0000000.0.peg.1257, 0000000.0.peg.2889, 0000000.0.peg.4579, 0000000.0.peg.4559, 0000000.0.peg.3658, 0000000.0.peg.2906, 0000000.0.peg.2202, 0000000.0.peg.4673, 0000000.0.peg.760, 0000000.0.peg.183, 0000000.0.peg.993, 0000000.0.peg.996, 0000000.0.peg.1373, 0000000.0.peg.3129, 0000000.0.peg.982, 0000000.0.peg.2301, 0000000.0.peg.3801, 0000000.0.peg.4531, 0000000.0.peg.2643, 0000000.0.peg.3287, 0000000.0.peg.3810, 0000000.0.peg.227, 0000000.0.peg.1117, 0000000.0.peg.2090, 0000000.0.peg.3230, 0000000.0.peg.620, 0000000.0.peg.979, 0000000.0.peg.977, 0000000.0.peg.978, 0000000.0.peg.2383, 0000000.0.peg.3643, 0000000.0.peg.2741, 0000000.0.peg.3229, 0000000.0.peg.619, 0000000.0.peg.1478, 0000000.0.peg.1539, 0000000.0.peg.2925, 0000000.0.peg.4584, 0000000.0.peg.959, 0000000.0.peg.994, 0000000.0.peg.1757, 0000000.0.peg.4549, 0000000.0.peg.609, 0000000.0.peg.3610, 0000000.0.peg.1340, 0000000.0.peg.490, 0000000.0.peg.2926, 0000000.0.peg.448, 0000000.0.peg.722, 0000000.0.peg.3292, 0000000.0.peg.926, 0000000.0.peg.928, 0000000.0.peg.723, 0000000.0.peg.3372, 0000000.0.peg.3370, 0000000.0.peg.4533, 0000000.0.peg.4534, 0000000.0.peg.4532, 0000000.0.peg.2538, 0000000.0.peg.4376, 0000000.0.peg.2161, 0000000.0.peg.3262, 0000000.0.peg.2864, 0000000.0.peg.2865, 0000000.0.peg.1011, 0000000.0.peg.1328, 0000000.0.peg.1329, 0000000.0.peg.2950, 0000000.0.peg.3862, 0000000.0.peg.3863, 0000000.0.peg.3182, 0000000.0.peg.324, 0000000.0.peg.323, 0000000.0.peg.200, 0000000.0.peg.3739, 0000000.0.peg.2931, 0000000.0.peg.1410, 0000000.0.peg.2476, 0000000.0.peg.484, 0000000.0.peg.3788, 0000000.0.peg.3787